Terpenoid backbone biosynthesis in Mycobacterium intracellulare (strain ATCC 13950 / DSM 43223 / JCM 6384 / NCTC 13025 / 3600)
Subsystem of Path2Models BMID000000142432, a genome-scale metabolic model of Mycobacterium intracellulare (strain ATCC 13950 / DSM 43223 / JCM 6384 / NCTC 13025 / 3600). It holds 17 reactions and 29 genes.
The model assigns no subsystems; reactions are grouped by the KEGG pathway of their KEGG reaction, so a group may be only a fragment of its pathway. Arrows are two-way because the pipeline did not curate directions.

- CoA + acetoacetyl-CoA(4-) ⇌ 2 acetyl-CoA(4-) in the intracellular. Acetyl-CoA:acetyl-CoA C-acetyltransferase (EC 2.3.1.16, 2.3.1.9), encoded by fadA6 or OCU_RS27595 or OCU_RS27700 or OCU_RS28575 or OCU_RS29205 or OCU_RS29495 or OCU_RS29670 or OCU_RS30425 or OCU_RS31565 or OCU_RS31760 or OCU_RS31900 or OCU_RS32945 or OCU_RS33085 or OCU_RS35270 or OCU_RS37965 or OCU_RS43315 or OCU_RS48375.
- H(+) + pyruvate + D-glyceraldehyde 3-phosphate ⇌ CO(2) + 1-deoxy-D-xylulose 5-phosphate(2-) in the intracellular. 1-Deoxy-D-xylulose-5-phosphate pyruvate-lyase (carboxylating) (EC 2.2.1.7), encoded by dxs.
- H(+) + NADPH + 1-deoxy-D-xylulose 5-phosphate(2-) ⇌ 2-C-methyl-D-erythritol 4-phosphate(2-) + NADP(+) in the intracellular. 1-Deoxy-D-xylulose-5-phosphate isomeroreductase (EC 1.1.1.267), encoded by dxr.
- H(+) + diphosphate(3-) + 4-CDP-2-C-methyl-D-erythritol(2-) ⇌ H(+) + 2-C-methyl-D-erythritol 4-phosphate(2-) + CTP(3-) in the intracellular. CTP: 2-C-Methyl-D-erythritol 4-phosphate cytidylyltransferase (EC 2.7.7.60), encoded by ispD.
- Dimethylallyl diphosphate + H2O + NADP(+) ⇌ H(+) + NADPH + 1-hydroxy-2-methyl-2-(E)-butenyl 4-diphosphate in the intracellular. dimethyallyl diphosphate:NADP+ oxidoreductase (EC 1.17.1.2), encoded by OCU_RS30590.
- H(+) + 2-C-methyl-D-erythritol 2,4-cyclic diphosphate(2-) + 2 reduced ferredoxin ⇌ 2 oxidized ferredoxin + H2O + 1-hydroxy-2-methyl-2-(E)-butenyl 4-diphosphate in the intracellular. (E)-4-hydroxy-3-methylbut-2-en-1-yl-diphosphate:oxidized ferredoxin oxidoreductase (hydrating) (EC 1.17.7.1), encoded by ispG.
- Dimethylallyl diphosphate + H2O + NAD(+) ⇌ H(+) + NADH(2-) + 1-hydroxy-2-methyl-2-(E)-butenyl 4-diphosphate in the intracellular. R08210 (EC 1.17.1.2), encoded by OCU_RS30590.
- H2O + NADP(+) + Isopentenyl diphosphate ⇌ H(+) + NADPH + 1-hydroxy-2-methyl-2-(E)-butenyl 4-diphosphate in the intracellular. isopentenyl-diphosphate:NAD(P)+ oxidoreductase (EC 1.17.1.2), encoded by OCU_RS30590.
- H2O + NAD(+) + Isopentenyl diphosphate ⇌ H(+) + NADH(2-) + 1-hydroxy-2-methyl-2-(E)-butenyl 4-diphosphate in the intracellular. isopentenyl-diphosphate:NAD+ oxidoreductase (EC 1.17.1.2), encoded by OCU_RS30590.
- H(+) + 4-CDP-2-C-methyl-D-erythritol 2-phosphate + ADP ⇌ 4-CDP-2-C-methyl-D-erythritol(2-) + ATP in the intracellular. ATP:4-(Cytidine 5'-diphospho)-2-C-methyl-D-erythritol 2-phosphotransferase (EC 2.7.1.148), encoded by OCU_RS30085.
- 4-CDP-2-C-methyl-D-erythritol 2-phosphate ⇌ 2-C-methyl-D-erythritol 2,4-cyclic diphosphate(2-) + CMP in the intracellular. 2-Phospho-4-(cytidine 5'-diphospho)-2-C-methyl-D-erythritol CMP-lyase (cyclizing) (EC 4.6.1.12), encoded by ispF.
- Dimethylallyl diphosphate ⇌ Isopentenyl diphosphate in the intracellular. Isopentenyl-diphosphate delta3-delta2-isomerase (EC 5.3.3.2), encoded by fni.
- Dimethylallyl diphosphate + Isopentenyl diphosphate ⇌ Geranyl diphosphate + diphosphate(3-) in the intracellular. GPPSYN-RXN (EC 2.5.1.1, 2.5.1.10, 2.5.1.29), encoded by idsA2 or OCU_RS43020.
- 3 H(+) + Geranyl diphosphate + Isopentenyl diphosphate ⇌ diphosphate(3-) + (2Z,6E)-Farnesyl diphosphate in the intracellular. Z-farnesyl diphosphate synthase (EC 2.5.1.68), encoded by OCU_RS30490.
- Geranyl diphosphate + Isopentenyl diphosphate ⇌ diphosphate(3-) + Farnesyl diphosphate in the intracellular. Geranyl-diphosphate:isopentenyl-diphosphate geranyltrans-transferase (EC 2.5.1.1, 2.5.1.10, 2.5.1.29), encoded by idsA2 or OCU_RS43020.
- Farnesyl diphosphate + Isopentenyl diphosphate ⇌ diphosphate(3-) + Geranylgeranyl diphosphate in the intracellular. trans,trans-Farnesyl-diphosphate:isopentenyl-diphosphate farnesyltranstransferase (EC 2.5.1.29), encoded by idsA2 or OCU_RS43020.
- Farnesyl diphosphate + 4 Isopentenyl diphosphate ⇌ 4 diphosphate(3-) + all-trans-Heptaprenyl diphosphate in the intracellular. (2E,6E)-farnesyl-diphosphate:isopentenyl-diphosphate farnesyltranstransferase (adding 4 isopentenyl units) (EC 2.5.1.30), encoded by grcC1.